# Cysteine and methionine metabolism - Pseudoalteromonas sp. MM1
KEGG pathway psmm00270
Organism: Pseudoalteromonas sp. MM1 (Prokaryotes > Bacteria > other Gammaproteobacteria > Pseudoalteromonas)
Projected from a reference pathway through KEGG orthologs, so not all of it need apply to this organism.
Class: Metabolism > Amino acid metabolism

Cysteine and methionine are sulfur-containing amino acids. Cysteine is synthesized from serine through different pathways in different organism groups. In bacteria and plants, cysteine is converted from serine (via acetylserine) by transfer of hydrogen sulfide. In animals, methionine-derived homocysteine is used as sulfur source and its condensation product with serine (cystathionine) is converted to cysteine. Cysteine is metabolized to pyruvate in multiple routes. Methionine is an essential amino acid, which animals cannot synthesize. In bacteria and plants, methionine is synthesized from aspartate. S-Adenosylmethionine (SAM), synthesized from methionine and ATP, is a methyl group donor in many important transfer reactions including DNA methylation for regulation of gene expression. SAM may also be used to regenerate methionine in the methionine salvage pathway.

Methionine biosynthesis, aspartate => homoserine => methionine (module M00017, complete in this genome):
1. L-Aspartate => 4-Phospho-L-aspartate. ATP + L-Aspartate <=> ADP + 4-Phospho-L-aspartate (R00480, EC 2.7.2.4). Catalysed by aspartate kinase: PspMM1_06360, lysC (PspMM1_19480); bifunctional aspartokinase / homoserine dehydrogenase 1: thrA (PspMM1_07490); bifunctional aspartokinase / homoserine dehydrogenase 2: metL (PspMM1_03210).
2. 4-Phospho-L-aspartate => L-Aspartate 4-semialdehyde. L-Aspartate 4-semialdehyde + Orthophosphate + NADP+ <=> 4-Phospho-L-aspartate + NADPH + H+ (R02291, EC 1.2.1.11). Catalysed by aspartate-semialdehyde dehydrogenase: asd-2 (PspMM1_22470), asd (PspMM1_37660).
3. L-Aspartate 4-semialdehyde <=> L-Homoserine. L-Homoserine + NAD+ <=> L-Aspartate 4-semialdehyde + NADH + H+ (R01773, EC 1.1.1.3). Catalysed by bifunctional aspartokinase / homoserine dehydrogenase 1: thrA; bifunctional aspartokinase / homoserine dehydrogenase 2: metL. Alternatively: L-Homoserine + NADP+ <=> L-Aspartate 4-semialdehyde + NADPH + H+ (R01775, EC 1.1.1.3). Catalysed by bifunctional aspartokinase / homoserine dehydrogenase 1: thrA; bifunctional aspartokinase / homoserine dehydrogenase 2: metL.
4. L-Homoserine <=> O-Succinyl-L-homoserine. Succinyl-CoA + L-Homoserine <=> CoA + O-Succinyl-L-homoserine (R01777, EC 2.3.1.46). Catalysed by homoserine O-succinyltransferase/O-acetyltransferase: metA (PspMM1_08940).
5. O-Succinyl-L-homoserine => L-Cystathionine. O-Succinyl-L-homoserine + L-Cysteine <=> L-Cystathionine + Succinate (R03260, EC 2.5.1.48). Catalysed by cystathionine gamma-synthase: metB (PspMM1_03200).
6. From the product of step 3: L-Homoserine => O-Phospho-L-homoserine. ATP + L-Homoserine <=> ADP + O-Phospho-L-homoserine (R01771, EC 2.7.1.39). Catalysed by homoserine kinase: thrB (PspMM1_07500).
7. O-Phospho-L-homoserine => L-Cystathionine. Reaction R13363. No gene is listed for this step.
8. L-Cystathionine => L-Homocysteine. L-Cystathionine + H2O <=> L-Homocysteine + Ammonia + Pyruvate (R01286, EC 4.4.1.13). Catalysed by cysteine-S-conjugate beta-lyase: PspMM1_12100.
9. L-Homocysteine => L-Methionine. 5-Methyltetrahydrofolate + L-Homocysteine <=> Tetrahydrofolate + L-Methionine (R00946, EC 2.1.1.13). Catalysed by 5-methyltetrahydrofolate--homocysteine methyltransferase: PspMM1_08950, PspMM1_08960. Alternatively: 5-Methyltetrahydropteroyltri-L-glutamate + L-Homocysteine <=> Tetrahydropteroyltri-L-glutamate + L-Methionine (R04405, EC 2.1.1.14). Catalysed by 5-methyltetrahydropteroyltriglutamate--homocysteine methyltransferase: metE (PspMM1_15680).

Cysteine biosynthesis, serine => cysteine (module M00021, complete in this genome):
1. L-Serine <=> O-Acetyl-L-serine. L-Serine + Acetyl-CoA <=> O-Acetyl-L-serine + CoA (R00586, EC 2.3.1.30). Catalysed by serine O-acetyltransferase: cysE (PspMM1_24980).
2. O-Acetyl-L-serine + Hydrogen sulfide => L-Cysteine. O-Acetyl-L-serine + Hydrogen sulfide <=> L-Cysteine + Acetate (R00897, EC 2.5.1.47). Catalysed by cysteine synthase: cysK (PspMM1_12190).

Methionine salvage pathway (module M00034, partly present):
1. L-Methionine => S-Adenosyl-L-methionine. Orthophosphate + Diphosphate + S-Adenosyl-L-methionine <=> ATP + L-Methionine + H2O (R00177, EC 2.5.1.6). Catalysed by S-adenosylmethionine synthetase: metK (PspMM1_24760).
2. S-Adenosyl-L-methionine => S-Adenosylmethioninamine. S-Adenosyl-L-methionine + H+ <=> S-Adenosylmethioninamine + CO2 (R00178, EC 4.1.1.50). Catalysed by S-adenosylmethionine decarboxylase: speD (PspMM1_02360).
3. S-Adenosylmethioninamine => 5'-Methylthioadenosine. S-Adenosylmethioninamine + Putrescine <=> 5'-Methylthioadenosine + Spermidine (R01920, EC 2.5.1.16). Catalysed by spermidine synthase: speE_1 (PspMM1_00390), PspMM1_01920, speE_2 (PspMM1_30280), PspMM1_38830.
4. 5'-Methylthioadenosine => 5-Methylthio-D-ribose. 5'-Methylthioadenosine + H2O <=> Adenine + 5-Methylthio-D-ribose (R01401, EC 3.2.2.9). Catalysed by adenosylhomocysteine nucleosidase: mtnN (PspMM1_06490).
5. 5-Methylthio-D-ribose => S-Methyl-5-thio-D-ribose 1-phosphate. ATP + 5-Methylthio-D-ribose <=> ADP + S-Methyl-5-thio-D-ribose 1-phosphate (R04143, EC 2.7.1.100). Catalysed by 5-methylthioribose kinase: mtnK (PspMM1_31210).
  Alternative to steps 4-5: 5'-Methylthioadenosine => S-Methyl-5-thio-D-ribose 1-phosphate. 5'-Methylthioadenosine + Orthophosphate <=> Adenine + S-Methyl-5-thio-D-ribose 1-phosphate (R01402, EC 2.4.2.28). Catalysed by purine-nucleoside/S-methyl-5'-thioadenosine phosphorylase / adenosine deaminase: PspMM1_10060.
6. S-Methyl-5-thio-D-ribose 1-phosphate <=> S-Methyl-5-thio-D-ribulose 1-phosphate (R04420, EC 5.3.1.23). Catalysed by methylthioribose-1-phosphate isomerase: mtnA (PspMM1_31200).
7. S-Methyl-5-thio-D-ribulose 1-phosphate => 2,3-Diketo-5-methylthiopentyl-1-phosphate. S-Methyl-5-thio-D-ribulose 1-phosphate <=> 2,3-Diketo-5-methylthiopentyl-1-phosphate + H2O (R07392, EC 4.2.1.109). Catalysed by methylthioribulose-1-phosphate dehydratase: mtnB (PspMM1_31170).
8. 2,3-Diketo-5-methylthiopentyl-1-phosphate => 2-Hydroxy-3-keto-5-methylthiopentenyl-1-phosphate. Reaction R07393. No gene is listed for this step.
9. 2-Hydroxy-3-keto-5-methylthiopentenyl-1-phosphate => 1,2-Dihydroxy-5-(methylthio)pent-1-en-3-one. Reaction R07394. No gene is listed for this step.
  Alternative to steps 8-9: 2,3-Diketo-5-methylthiopentyl-1-phosphate => 1,2-Dihydroxy-5-(methylthio)pent-1-en-3-one. 2,3-Diketo-5-methylthiopentyl-1-phosphate + H2O <=> 1,2-Dihydroxy-5-(methylthio)pent-1-en-3-one + Orthophosphate (R07395, EC 3.1.3.77). Catalysed by enolase-phosphatase E1: mtnC (PspMM1_31180).
10. 1,2-Dihydroxy-5-(methylthio)pent-1-en-3-one => 4-Methylthio-2-oxobutanoic acid. 1,2-Dihydroxy-5-(methylthio)pent-1-en-3-one + Oxygen <=> 4-Methylthio-2-oxobutanoic acid + Formate (R07364, EC 1.13.11.54). Catalysed by 1,2-dihydroxy-3-keto-5-methylthiopentene dioxygenase: mtnD (PspMM1_31190).
11. 4-Methylthio-2-oxobutanoic acid => L-Methionine. Reaction R07396 or R12507. No gene is listed for this step.

Further reactions:
  S-Adenosyl-L-homocysteine => S-Ribosyl-L-homocysteine. S-Adenosyl-L-homocysteine + H2O <=> S-Ribosyl-L-homocysteine + Adenine (R00194, EC 3.2.2.9). Catalysed by adenosylhomocysteine nucleosidase: mtnN.
  L-Methionine => Methanethiol. L-Methionine + H2O <=> Methanethiol + Ammonia + 2-Oxobutanoate (R00654, EC 4.4.1.11). Catalysed by methionine-gamma-lyase: mdeA (PspMM1_22150).
  1,2-Dihydroxy-5-(methylthio)pent-1-en-3-one => 3-(Methylthio)propanoate. 1,2-Dihydroxy-5-(methylthio)pent-1-en-3-one + Oxygen <=> 3-(Methylthio)propanoate + Formate + CO (R07363, EC 1.13.11.53). Catalysed by 1,2-dihydroxy-3-keto-5-methylthiopentene dioxygenase: mtnD.
  L-Homoserine => O-Acetyl-L-homoserine. Acetyl-CoA + L-Homoserine <=> CoA + O-Acetyl-L-homoserine (R01776, EC 2.3.1.31). Catalysed by homoserine O-succinyltransferase/O-acetyltransferase: metA.
  O-Acetyl-L-homoserine => L-Homocysteine. O-Acetyl-L-homoserine + Thiosulfate + Thioredoxin + H+ <=> L-Homocysteine + Sulfite + Thioredoxin disulfide + Acetate (R02026). Catalysed by cystathionine gamma-synthase: metB.
  O-Acetyl-L-homoserine => L-Cystathionine. O-Acetyl-L-homoserine + L-Cysteine <=> L-Cystathionine + Acetate (R03217, EC 2.5.1.48). Catalysed by cystathionine gamma-synthase: metB.
  O-Succinyl-L-homoserine => 2-Oxobutanoate. O-Succinyl-L-homoserine + H2O <=> 2-Oxobutanoate + Succinate + Ammonia (R00999, EC 2.5.1.48). Catalysed by cystathionine gamma-synthase: metB.
  2-Oxobutanoate <=> (S)-2-Aminobutanoate. (S)-2-Aminobutanoate + 2-Oxoglutarate <=> 2-Oxobutanoate + L-Glutamate (R10991, EC 2.6.1.42). Catalysed by branched-chain amino acid aminotransferase: PspMM1_19090.
  (S)-2-Aminobutanoate => gamma-L-Glutamyl-L-2-aminobutyrate. ATP + L-Glutamate + (S)-2-Aminobutanoate <=> ADP + Orthophosphate + gamma-L-Glutamyl-L-2-aminobutyrate (R10993, EC 6.3.2.2). Catalysed by glutamate---cysteine ligase: gshA (PspMM1_10090).
  O-Succinyl-L-homoserine => L-Homocysteine. O-Succinyl-L-homoserine + Hydrogen sulfide <=> L-Homocysteine + Succinate (R01288, EC 2.5.1.48). Catalysed by cystathionine gamma-synthase: metB.
  L-Cysteine <=> Pyruvate. L-Cysteine + H2O <=> Hydrogen sulfide + Pyruvate + Ammonia (R00782, EC 4.4.1.13). Catalysed by cysteine-S-conjugate beta-lyase: PspMM1_12100.
  3-Sulfino-L-alanine => 3-Sulfinylpyruvate. 3-Sulfino-L-alanine + 2-Oxoglutarate <=> 3-Sulfinylpyruvate + L-Glutamate (R02619, EC 2.6.1.1). Catalysed by aspartate aminotransferase: aspC (PspMM1_10250).
  L-Cysteine <=> Mercaptopyruvate. L-Cysteine + 2-Oxoglutarate <=> Mercaptopyruvate + Glutamate (R00896, EC 2.6.1.1). Catalysed by aspartate aminotransferase: aspC.
  L-Cysteate <=> 3-Sulfopyruvate. L-Cysteate + 2-Oxoglutarate <=> 3-Sulfopyruvate + L-Glutamate (R02433, EC 2.6.1.1). Catalysed by aspartate aminotransferase: aspC.
  L-Cystine => Thiocysteine. L-Cystine + H2O <=> Pyruvate + Ammonia + Thiocysteine (R02408, EC 4.4.1.13). Catalysed by cysteine-S-conjugate beta-lyase: PspMM1_12100.
  L-Serine => Dehydroalanine. L-Serine <=> Dehydroalanine + H2O (R00590, EC 4.3.1.17). Catalysed by L-serine dehydratase: sdaA (PspMM1_20430).
  O-Phospho-L-serine <=> 3-Phosphonooxypyruvate. O-Phospho-L-serine + 2-Oxoglutarate <=> 3-Phosphonooxypyruvate + L-Glutamate (R04173, EC 2.6.1.52). Catalysed by phosphoserine aminotransferase: serC (PspMM1_15140).
  3-Phosphonooxypyruvate <=> 3-Phospho-D-glycerate. 3-Phospho-D-glycerate + NAD+ <=> 3-Phosphonooxypyruvate + NADH + H+ (R01513, EC 1.1.1.95). Catalysed by D-3-phosphoglycerate dehydrogenase / 2-oxoglutarate reductase: serA (PspMM1_24800).
  O-Phospho-L-serine => L-Cysteine. O-Phospho-L-serine + Hydrogen sulfide <=> L-Cysteine + Orthophosphate (R07274, EC 2.5.1.47). Catalysed by cysteine synthase: cysK.
  L-Methionine S-oxide => L-Methionine. L-Methionine + Thioredoxin disulfide + H2O <=> L-Methionine S-oxide + Thioredoxin (R02025, EC 1.8.4.14). Catalysed by L-methionine (R)-S-oxide reductase: PspMM1_10240, PspMM1_17340.
  (2R)-3-Sulfolactate <=> 3-Sulfopyruvate. (2R)-3-Sulfolactate + NAD+ <=> 3-Sulfopyruvate + NADH + H+ (R07136, EC 1.1.1.37). Catalysed by malate dehydrogenase: mdh (PspMM1_28000).

Modules complete in this genome:
  Cysteine biosynthesis, serine => cysteine (M00021)
  Methionine biosynthesis, aspartate => homoserine => methionine (M00017)
